Citrate cycle (TCA cycle) in Lactiplantibacillus plantarum WCFS1
Subsystem of model_Lplantarum_diamond_sampler (BioSystemsUM/merlinv4_paper), a genome-scale metabolic model of Lactiplantibacillus plantarum WCFS1. It holds 5 reactions and 11 genes.

- NAD+ + (S)-Malate <=> H+ + NADH + Oxaloacetate in the inside. (S)-Malate + NAD+ <=> Oxaloacetate + NADH + H+ (EC 1.1.1.37, 1.1.1.299), encoded by lp_3150 or lp_1082.
- ATP + Oxaloacetate <=> Phosphoenolpyruvate + ADP + CO2 in the inside. ATP + Oxaloacetate <=> ADP + Phosphoenolpyruvate + CO2 (EC 4.1.1.49), encoded by lp_3418.
- ATP + Pyruvate + HCO3- <=> ADP + Orthophosphate + Oxaloacetate in the inside. ATP + Pyruvate + HCO3- <=> ADP + Orthophosphate + Oxaloacetate (EC 6.4.1.1), encoded by lp_2136 or (lp_2136 and lp_1678).
- (S)-Malate <=> H2O + Fumarate in the inside. (S)-Malate <=> Fumarate + H2O (EC 4.2.1.2), encoded by lp_1112 or lp_2830 or (lp_1090 and lp_1089).
- Thiamin diphosphate + Pyruvate <=> 2-(alpha-Hydroxyethyl)thiamine diphosphate + CO2 in the inside. Pyruvate + Thiamin diphosphate <=> 2-(alpha-Hydroxyethyl)thiamine diphosphate + CO2 (EC 4.1.1.1, 2.2.1.6, 1.2.4.1), encoded by lp_2154 or lp_2153.

Genes: lp_3418, lp_3150, lp_1082, lp_2136, lp_1678, lp_1112, lp_2830, lp_1090, lp_1089, lp_2154, lp_2153